One subsystem of Lactobacillus crispatus ST1 (Tjmoutinho/Lactobacillus), a genome-scale metabolic model of Lactobacillus crispatus ST1: 3 reactions and 4 genes.
The model file names no subsystems; reactions are grouped by the subsystem or pathway that their identifiers have in BiGG, VMH, KEGG or MetaCyc, so a group may be only a fragment of its pathway.

- H2O + Cys-Gly <-> Glycine + L-Cysteine in the cytosol. L-cysteinylglycine dipeptidase (EC 3.4.11.1, 3.4.11.2, 3.4.11.23), encoded by 748671_._3_._peg_._606 or (748671_._3_._peg_._1319 or 748671_._3_._peg_._1399).
- L-Glutamate + Cys-Gly -> H2O + GSH in the cytosol. glutathione gamma-glutamylaminopeptidase (EC 2.3.2.2, 3.4.19.13), no gene assigned.
- 2 GSH + H2S2O3 <-> H+ + Sulfite + Oxidized glutathione + H2S in the cytosol. Thiosulfate:thiol sulfurtransferase (EC 2.8.1.3), encoded by 748671_._3_._peg_._817.

Genes: 748671_._3_._peg_._606, 748671_._3_._peg_._1319, 748671_._3_._peg_._1399, 748671_._3_._peg_._817

Subsystem: Glutathione metabolism